bin39.mdl (vicru93/Community-scale-metabolic-modelling-in-AD): Fatty acid biosynthesis
Organism: an organism or community that the file does not name
29 reactions and 31 genes.
The model file names no subsystems; reactions are grouped by the subsystem or pathway that their identifiers have in BiGG, VMH, KEGG or MetaCyc, so a group may be only a fragment of its pathway.

reaction | equation | compartment | EC | gene rule | PMID
(3R)-3-Hydroxybutanoyl-[acyl-carrier-protein] hydro-lyase | (R)-3-Hydroxyoctanoyl-[acyl-carrier protein] <-> H2O + (2E)-Octenoyl-[acp] | cytosol | 2.3.1.86, 4.2.1.58, 4.2.1.59, 2.3.1.85, 4.2.1.61 | bin39.fa_assembly.RAST.CDS.1671_mRNA and bin39.fa_assembly.RAST.CDS.1671 | -
biotin-carboxyl-carrier-protein:carbon-dioxide ligase (ADP-forming) | ATP + H2CO3 + Holo-[carboxylase] -> ADP + Phosphate + H+ + Carboxybiotin-carboxyl-carrier protein | cytosol | 6.3.4.14 | bin39.fa_assembly.RAST.CDS.2501 | -
(3R)-3-Hydroxybutanoyl-[acyl-carrier-protein] hydro-lyase | (R)-3-Hydroxybutanoyl-[acyl-carrier protein] <-> H2O + But-2-enoyl-[acyl-carrier protein] | cytosol | 4.2.1.58 | bin39.fa_assembly.RAST.CDS.1671_mRNA and bin39.fa_assembly.RAST.CDS.1671 | -
(3R)-3-Hydroxypalmitoyl-[acyl-carrier-protein] hydro-lyase | HMA <-> H2O + (2E)-Tetradecenoyl-[acp] | cytosol | 4.2.1.59, 2.3.1.86, 2.3.1.85, 4.2.1.61 | bin39.fa_assembly.RAST.CDS.1671_mRNA and bin39.fa_assembly.RAST.CDS.1671 | -
[Acyl-carrier-protein] acetyltransferase | CoA + H+ + hexadecanoyl-acp <-> Palmitoyl-CoA + ACP | cytosol | - | bin39.fa_assembly.RAST.CDS.1749_mRNA and bin39.fa_assembly.RAST.CDS.1749 | -
Malonyl-CoA:[acyl-carrier-protein] S-malonyltransferase | H+ + Malonyl-CoA + ACP <-> CoA + Malonyl-acyl-carrierprotein- | cytosol | 2.3.1.86, 2.3.1.39, 2.3.1.85 | bin39.fa_assembly.RAST.CDS.1749_mRNA and bin39.fa_assembly.RAST.CDS.1749 | -
butyryl-[acyl-carrier protein]:malonyl-[acyl-carrier-protein] C-acyltransferase (decarboxylating) | Butyryl-ACP + Malonyl-acyl-carrierprotein- -> CO2 + 3-Oxohexanoyl-[acp] + ACP | cytosol | 2.3.1.179, 2.3.1.86, 2.3.1.180, 2.3.1.41, 2.3.1.85 | (bin39.fa_assembly.RAST.CDS.1750_mRNA and bin39.fa_assembly.RAST.CDS.1750) or (bin39.fa_assembly.RAST.CDS.664_mRNA and bin39.fa_assembly.RAST.CDS.664) | -
(3R)-3-Hydroxyhexanoyl-[acyl-carrier-protein]:NADP+ oxidoreductase | NADP + D-3-Hydroxyhexanoyl-[acp] <-> NADPH + 3-Oxohexanoyl-[acp] | cytosol | 2.3.1.86, 2.3.1.85, 1.1.1.100 | (bin39.fa_assembly.RAST.CDS.680 and bin39.fa_assembly.RAST.CDS.680_mRNA) or bin39.fa_assembly.RAST.CDS.1748 | -
hexanoyl-[acyl-carrier protein]:malonyl-[acyl-carrier-protein] C-acyltransferase (decarboxylating) | H+ + Hexanoyl-ACP + Malonyl-acyl-carrierprotein- -> CO2 + 3-oxooctanoyl-acp + ACP | cytosol | 2.3.1.179, 2.3.1.86, 2.3.1.180, 2.3.1.41, 2.3.1.85 | (bin39.fa_assembly.RAST.CDS.1750_mRNA and bin39.fa_assembly.RAST.CDS.1750) or (bin39.fa_assembly.RAST.CDS.664_mRNA and bin39.fa_assembly.RAST.CDS.664) | -
(3R)-3-Hydroxyoctanoyl-[acyl-carrier-protein]:NADP+ oxidoreductase | NADP + (R)-3-Hydroxyoctanoyl-[acyl-carrier protein] <-> NADPH + H+ + 3-oxooctanoyl-acp | cytosol | 2.3.1.86, 2.3.1.85, 1.1.1.100 | (bin39.fa_assembly.RAST.CDS.680 and bin39.fa_assembly.RAST.CDS.680_mRNA) or bin39.fa_assembly.RAST.CDS.1748 | -
FabH | Acetyl-CoA + Malonyl-acyl-carrierprotein- -> CoA + CO2 + Acetoacetyl-ACP | cytosol | 2.3.1.180 | bin39.fa_assembly.RAST.CDS.1750 | -
(3R)-3-Hydroxybutanoyl-[acyl-carrier protein]:NADP+ oxidoreductase | NADP + (R)-3-Hydroxybutanoyl-[acyl-carrier protein] <-> NADPH + Acetoacetyl-ACP | cytosol | 2.3.1.86, 2.3.1.85, 1.1.1.100 | (bin39.fa_assembly.RAST.CDS.680 and bin39.fa_assembly.RAST.CDS.680_mRNA) or bin39.fa_assembly.RAST.CDS.1748 | -
Decanoyl-[acyl-carrier protein]:malonyl-[acyl-carrier-protein] C-acyltransferase (decarboxylating) | Decanoyl-ACP + Malonyl-acyl-carrierprotein- -> CO2 + 3-oxododecanoyl-acp + ACP | cytosol | 2.3.1.179, 2.3.1.86, 2.3.1.180, 2.3.1.41, 2.3.1.85 | (bin39.fa_assembly.RAST.CDS.1750_mRNA and bin39.fa_assembly.RAST.CDS.1750) or (bin39.fa_assembly.RAST.CDS.664_mRNA and bin39.fa_assembly.RAST.CDS.664) | -
(3R)-3-Hydroxydodecanoyl-[acyl-carrier-protein]:NADP+ oxidoreductase | NADP + D-3-Hydroxydodecanoyl-[acp] <-> NADPH + 3-oxododecanoyl-acp | cytosol | 2.3.1.86, 2.3.1.85, 1.1.1.100 | (bin39.fa_assembly.RAST.CDS.680 and bin39.fa_assembly.RAST.CDS.680_mRNA) or bin39.fa_assembly.RAST.CDS.1748 | -
dodecanoyl-[acyl-carrier-protein]:malonyl-[acyl-carrier-protein] C-acyltransferase (decarboxylating) | Dodecanoyl-ACP + Malonyl-acyl-carrierprotein- -> CO2 + 3-oxotetradecanoyl-acp + ACP | cytosol | 2.3.1.179, 2.3.1.86, 2.3.1.180, 2.3.1.41, 2.3.1.85 | (bin39.fa_assembly.RAST.CDS.1750_mRNA and bin39.fa_assembly.RAST.CDS.1750) or (bin39.fa_assembly.RAST.CDS.664_mRNA and bin39.fa_assembly.RAST.CDS.664) | -
(3R)-3-Hydroxytetradecanoyl-[acyl-carrier-protein]:NADP+ oxidoreductase | NADP + HMA <-> NADPH + 3-oxotetradecanoyl-acp | cytosol | 2.3.1.86, 2.3.1.85, 1.1.1.100 | (bin39.fa_assembly.RAST.CDS.680 and bin39.fa_assembly.RAST.CDS.680_mRNA) or bin39.fa_assembly.RAST.CDS.1748 | -
Acyl-[acyl-carrier-protein]:malonyl-[acyl-carrier-protein] C-acyltransferase (decarboxylating) | Malonyl-acyl-carrierprotein- + Acetyl-ACP -> CO2 + Acetoacetyl-ACP + ACP | cytosol | 2.3.1.179, 2.3.1.86, 2.3.1.180, 2.3.1.41, 2.3.1.85 | (bin39.fa_assembly.RAST.CDS.1750_mRNA and bin39.fa_assembly.RAST.CDS.1750) or (bin39.fa_assembly.RAST.CDS.664_mRNA and bin39.fa_assembly.RAST.CDS.664) | -
Tetradecanoyl-[acyl-carrier protein]:malonyl-[acyl-carrier-protein] C-acyltransferase (decarboxylating) | Myristoyl-ACP + Malonyl-acyl-carrierprotein- -> CO2 + 3-oxohexadecanoyl-acp + ACP | cytosol | 2.3.1.179, 2.3.1.86, 2.3.1.180, 2.3.1.41, 2.3.1.85 | (bin39.fa_assembly.RAST.CDS.1750_mRNA and bin39.fa_assembly.RAST.CDS.1750) or (bin39.fa_assembly.RAST.CDS.664_mRNA and bin39.fa_assembly.RAST.CDS.664) | -
(3R)-3-Hydroxypalmitoyl-[acyl-carrier-protein]:NADP+ oxidoreductase | NADP + R-3-hydroxypalmitoyl-acyl-carrierprotein- <-> NADPH + 3-oxohexadecanoyl-acp | cytosol | 2.3.1.86, 2.3.1.85, 1.1.1.100 | (bin39.fa_assembly.RAST.CDS.680 and bin39.fa_assembly.RAST.CDS.680_mRNA) or bin39.fa_assembly.RAST.CDS.1748 | -
Octanoyl-[acyl-carrier protein]:malonyl-[acyl-carrier-protein] C-acyltransferase (decarboxylating) | Octanoyl-ACP + Malonyl-acyl-carrierprotein- -> CO2 + 3-oxodecanoyl-acp + ACP | cytosol | 2.3.1.179, 2.3.1.86, 2.3.1.180, 2.3.1.41, 2.3.1.85 | (bin39.fa_assembly.RAST.CDS.1750_mRNA and bin39.fa_assembly.RAST.CDS.1750) or (bin39.fa_assembly.RAST.CDS.664_mRNA and bin39.fa_assembly.RAST.CDS.664) | -
(3R)-3-Hydroxydecanoyl-[acyl-carrier-protein]:NADP+ oxidoreductase | NADP + (R)-3-Hydroxydecanoyl-[acyl-carrier protein] <-> NADPH + H+ + 3-oxodecanoyl-acp | cytosol | 2.3.1.86, 2.3.1.85, 1.1.1.100 | (bin39.fa_assembly.RAST.CDS.680 and bin39.fa_assembly.RAST.CDS.680_mRNA) or bin39.fa_assembly.RAST.CDS.1748 | -
(3R)-3-Hydroxybutanoyl-[acyl-carrier-protein] hydro-lyase | D-3-Hydroxyhexanoyl-[acp] <-> H2O + (2E)-Hexenoyl-[acp] | cytosol | 4.2.1.59, 2.3.1.86, 2.3.1.85, 4.2.1.58 | bin39.fa_assembly.RAST.CDS.1671_mRNA and bin39.fa_assembly.RAST.CDS.1671 | -
Palmitate:CoA ligase (AMP-forming) | ATP + CoA + Palmitate -> PPi + AMP + H+ + Palmitoyl-CoA | cytosol | 6.2.1.3 | bin39.fa_assembly.RAST.CDS.1179_mRNA and bin39.fa_assembly.RAST.CDS.372 and bin39.fa_assembly.RAST.CDS.2240 and bin39.fa_assembly.RAST.CDS.1799_mRNA and bin39.fa_assembly.RAST.CDS.2745_mRNA and bin39.fa_assembly.RAST.CDS.800_mRNA and bin39.fa_assembly.RAST.CDS.1179 and bin39.fa_assembly.RAST.CDS.3444 and bin39.fa_assembly.RAST.CDS.3444_mRNA and bin39.fa_assembly.RAST.CDS.800 and bin39.fa_assembly.RAST.CDS.2240_mRNA and bin39.fa_assembly.RAST.CDS.372_mRNA and bin39.fa_assembly.RAST.CDS.2081 and bin39.fa_assembly.RAST.CDS.18 and bin39.fa_assembly.RAST.CDS.1799 and bin39.fa_assembly.RAST.CDS.18_mRNA and bin39.fa_assembly.RAST.CDS.2081_mRNA and bin39.fa_assembly.RAST.CDS.2745 | -
(3R)-3-Hydroxybutanoyl-[acyl-carrier-protein] hydro-lyase | D-3-Hydroxydodecanoyl-[acp] <-> H2O + (2E)-Dodecenoyl-[acp] | cytosol | 2.3.1.86, 4.2.1.58, 4.2.1.59, 4.2.1.60, 2.3.1.85, 4.2.1.61 | bin39.fa_assembly.RAST.CDS.1671_mRNA and bin39.fa_assembly.RAST.CDS.1671 | -
Dodecanoyl-[acyl-carrier protein]:malonyl-CoA C-acyltransferase(decarboxylating, oxoacyl- and enoyl-reducing) | NADH + 2 H+ + (2E)-Dodecenoyl-[acp] -> NAD + Dodecanoyl-ACP | cytosol | 2.3.1.86, 1.3.1.9 | - | -
Acetyl-CoA:carbon-dioxide ligase (ADP-forming) | ATP + Acetyl-CoA + H2CO3 -> ADP + Phosphate + H+ + Malonyl-CoA | cytosol | 6.4.1.2 | bin39.fa_assembly.RAST.CDS.2321 or bin39.fa_assembly.RAST.CDS.2321 | -
(3R)-3-Hydroxypalmitoyl-[acyl-carrier-protein] hydro-lyase | R-3-hydroxypalmitoyl-acyl-carrierprotein- <-> H2O + (2E)-Hexadecenoyl-[acp] | cytosol | 2.3.1.86, 2.3.1.85, 4.2.1.61 | bin39.fa_assembly.RAST.CDS.1671_mRNA and bin39.fa_assembly.RAST.CDS.1671 | -
(3R)-3-Hydroxybutanoyl-[acyl-carrier-protein] hydro-lyase | (R)-3-Hydroxydecanoyl-[acyl-carrier protein] <-> H2O + H+ + (2E)-Decenoyl-[acp] | cytosol | 2.3.1.86, 4.2.1.58, 4.2.1.60, 2.3.1.85, 4.2.1.61 | bin39.fa_assembly.RAST.CDS.1671_mRNA and bin39.fa_assembly.RAST.CDS.1671 | -
Decanoyl-[acyl-carrier protein]:malonyl-CoA C-acyltransferase(decarboxylating, oxoacyl- and enoyl-reducing) | NADH + 2 H+ + (2E)-Decenoyl-[acp] -> NAD + Decanoyl-ACP | cytosol | 2.3.1.86, 1.3.1.9 | - | -

Genes: bin39.fa_assembly.RAST.CDS.1671_mRNA, bin39.fa_assembly.RAST.CDS.1671, bin39.fa_assembly.RAST.CDS.1750_mRNA, bin39.fa_assembly.RAST.CDS.1750, bin39.fa_assembly.RAST.CDS.664_mRNA, bin39.fa_assembly.RAST.CDS.664, bin39.fa_assembly.RAST.CDS.2501, bin39.fa_assembly.RAST.CDS.1749_mRNA, bin39.fa_assembly.RAST.CDS.1749, bin39.fa_assembly.RAST.CDS.680, bin39.fa_assembly.RAST.CDS.680_mRNA, bin39.fa_assembly.RAST.CDS.1748, bin39.fa_assembly.RAST.CDS.1179_mRNA, bin39.fa_assembly.RAST.CDS.372, bin39.fa_assembly.RAST.CDS.2240, bin39.fa_assembly.RAST.CDS.1799_mRNA, bin39.fa_assembly.RAST.CDS.2745_mRNA, bin39.fa_assembly.RAST.CDS.800_mRNA, bin39.fa_assembly.RAST.CDS.1179, bin39.fa_assembly.RAST.CDS.3444, bin39.fa_assembly.RAST.CDS.3444_mRNA, bin39.fa_assembly.RAST.CDS.800, bin39.fa_assembly.RAST.CDS.2240_mRNA, bin39.fa_assembly.RAST.CDS.372_mRNA, bin39.fa_assembly.RAST.CDS.2081, bin39.fa_assembly.RAST.CDS.18, bin39.fa_assembly.RAST.CDS.1799, bin39.fa_assembly.RAST.CDS.18_mRNA, bin39.fa_assembly.RAST.CDS.2081_mRNA, bin39.fa_assembly.RAST.CDS.2745, bin39.fa_assembly.RAST.CDS.2321